blankName (saezlab/metabo-usecases): Isolated
Organism: an organism or community that the file does not name
156 reactions and 494 genes.

1. cocaine benzoylhydrolase (MAR08643), EC 3.1.1.1, 3.1.1.84, 3.1.1.56
   cocaine + H2O => benzoate + ecgonine-methyl ester + H+  (cytosol)
   Genes: Ces1d or Ces2h or Ces3a or Ces3b or Ces5a

2. cocaine benzoylhydrolase (MAR08645), EC 3.1.1.84
   cocaine + H2O => benzoate + ecgonine-methyl ester + H+  (endoplasmic reticulum)
   Genes: Ces2h

3. MAR08648, EC 3.1.1.3
   ecgonine-methyl ester + H2O => ecgonine + H+ + methanol  (endoplasmic reticulum)
   Genes: Aadac

4. MAR01404
   8-peroxy-docosahexaenoate + H+ <=> DHA + O2-  (cytosol)
   Evidence: PMID 10694406

5. MAR01403
   7-peroxy-docosahexaenoate + H+ <=> DHA + O2-  (cytosol)
   Evidence: PMID 10694406

6. MAR01405
   DHA + O2- => 10-peroxy-docosahexaenoate + H+  (cytosol)
   Evidence: PMID 10694406

7. MAR01415
   10-peroxy-docosahexaenoate + ascorbate + O2 => 14-hydroperoxy-H4-neuroprostane + monodehydroascorbate  (cytosol)
   Evidence: PMID 12088281, 10694406

8. MAR01428
   14-hydroperoxy-H4-neuroprostane + ascorbate <=> 14-hydroxy-E4-neuroprostane + dehydroascorbic acid + H2O  (cytosol)
   Evidence: PMID 12088281, 10694406

9. MAR01420
   7-hydroperoxy-H4-neuroprostane + ascorbate <=> 7-hydroxy-E4-neuroprostane + dehydroascorbic acid + H2O  (cytosol)
   Evidence: PMID 10694406, 12088281, 10694406, 12088281

10. MAR01421
   7-hydroperoxy-H4-neuroprostane + ascorbate <=> 7-hydroxy-D4-neuroprostane + dehydroascorbic acid + H2O  (cytosol)
   Evidence: PMID 12088281, 10694406

11. MAR01422
   10-hydroperoxy-H4-neuroprostane + ascorbate <=> 10-hydroxy-E4-neuroprostane + dehydroascorbic acid + H2O  (cytosol)
   Evidence: PMID 12088281, 10694406

12. MAR01423
   10-hydroperoxy-H4-neuroprostane + ascorbate <=> 10-hydroxy-D4-neuroprostane + dehydroascorbic acid + H2O  (cytosol)
   Evidence: PMID 12088281, 10694406

13. MAR01424
   11-hydroperoxy-H4-neuroprostane + ascorbate <=> 11-hydroxy-E4-neuroprostane + dehydroascorbic acid + H2O  (cytosol)
   Evidence: PMID 10694406, 12088281, 10694406, 12088281

14. MAR01425
   11-hydroperoxy-H4-neuroprostane + ascorbate <=> 11-hydroxy-D4-neuroprostane + dehydroascorbic acid + H2O  (cytosol)
   Evidence: PMID 12088281, 10694406

15. MAR01426
   13-hydroperoxy-H4-neuroprostane + ascorbate <=> 13-hydroxy-E4-neuroprostane + dehydroascorbic acid + H2O  (cytosol)
   Evidence: PMID 12088281, 10694406

16. MAR01429
   14-hydroperoxy-H4-neuroprostane + ascorbate <=> 14-hydroxy-D4-neuroprostane + dehydroascorbic acid + H2O  (cytosol)
   Evidence: PMID 12088281, 10694406

17. MAR01432
   20-hydroperoxy-H4-neuroprostane + ascorbate <=> 20-hydroxy-D4-neuroprostane + dehydroascorbic acid + H2O  (cytosol)
   Evidence: PMID 12088281, 10694406

18. MAR01433
   20-hydroperoxy-H4-neuroprostane + ascorbate <=> 20-hydroxy-E4-neuroprostane + dehydroascorbic acid + H2O  (cytosol)
   Evidence: PMID 12088281, 10694406

19. [peptide]-glycine,ascorbate:oxygen oxidoreductase (2-hydroxylating) (MAR09542), EC 1.14.17.3
   dehydroascorbic acid + H2O + peptidylamidoglycolate <=> ascorbate + O2 + peptidylglycine  (cytosol)
   Genes: Pam

20. MAR01406
   11-peroxy-docosahexaenoate + H+ <=> DHA + O2-  (cytosol)
   Evidence: PMID 10694406

21. MAR01407
   14-peroxy-docosahexaenoate + H+ <=> DHA + O2-  (cytosol)
   Evidence: PMID 10694406

22. MAR01408
   16-peroxy-docosahexaenoate + H+ <=> DHA + O2-  (cytosol)
   Evidence: PMID 10694406

23. MAR01409
   17-peroxy-docosahexaenoate + H+ <=> DHA + O2-  (cytosol)
   Evidence: PMID 10694406

24. MAR01410
   2 DHA + 3 O2 => 11-peroxy-docosahexaenoate + 4-hydroperoxy-H4-neuroprostane + H+  (cytosol)
   Evidence: PMID 12088281, 10694406

25. MAR01418
   4-hydroperoxy-H4-neuroprostane + 2 H+ <=> 4-hydroxy-D4-neuroprostane + H2O  (cytosol)
   Evidence: PMID 12088281, 10694406

26. MAR01419
   4-hydroperoxy-H4-neuroprostane + 2 H+ <=> 4-hydroxy-E4-neuroprostane + H2O  (cytosol)
   Evidence: PMID 12088281, 10694406

27. MAR01411
   2 DHA + 3 O2 => 11-peroxy-docosahexaenoate + 7-hydroperoxy-H4-neuroprostane + H+  (cytosol)
   Evidence: PMID 12088281, 10694406

28. MAR01412
   2 DHA + 3 O2 => 10-hydroperoxy-H4-neuroprostane + 14-peroxy-docosahexaenoate + H+  (cytosol)
   Evidence: PMID 12088281, 10694406

29. MAR01413
   2 DHA + 3 O2 => 11-hydroperoxy-H4-neuroprostane + 7-peroxy-docosahexaenoate + H+  (cytosol)
   Evidence: PMID 12088281, 10694406

30. MAR01414
   2 DHA + 3 O2 => 13-hydroperoxy-H4-neuroprostane + 17-peroxy-docosahexaenoate + H+  (cytosol)
   Evidence: PMID 12088281, 10694406

31. MAR01427
   13-hydroperoxy-H4-neuroprostane + 2 H+ <=> 13-hydroxy-D4-neuroprostane + H2O  (cytosol)
   Evidence: PMID 12088281, 10694406

32. MAR01416
   2 DHA + 3 O2 => 14-peroxy-docosahexaenoate + 17-hydroperoxy-H4-neuroprostane + H+  (cytosol)
   Evidence: PMID 12088281, 10694406

33. MAR01430
   17-hydroperoxy-H4-neuroprostane + 2 H+ <=> 17-hydroxy-E4-neuroprostane + H2O  (cytosol)
   Evidence: PMID 12088281, 10694406

34. MAR01431
   17-hydroperoxy-H4-neuroprostane + 2 H+ <=> 17-hydroxy-D4-neuroprostane + H2O  (cytosol)
   Evidence: PMID 12088281, 10694406

35. MAR01417
   2 DHA + 3 O2 => 16-peroxy-docosahexaenoate + 20-hydroperoxy-H4-neuroprostane + H+  (cytosol)
   Evidence: PMID 12088281, 10694406

36. Dextrin 6-alpha-D-glucanohydrolase (MAR09464), EC 3.2.1.3, 3.2.1.10
   dextrin + H2O => dextrin(n-1) + glucose  (cytosol)
   Genes: Eif4ebp3 or Kansl3 or Mgam or Setd5 or Sis

37. Isomaltose 6-alpha-D-glucanohydrolase (MAR09465), EC 3.2.1.10
   H2O + isomaltose => 2 glucose  (extracellular)
   Genes: Sis
   Evidence: PMID 17194452

38. MAR09466, EC 2.7.1.-
   1-deoxy-1-(N6-lysino)-D-fructose + ATP <=> ADP + fructoselysine-3-phosphate + H+  (cytosol)
   Genes: Fam20b or Fggy or Fn3k or Fn3krp or Nol9
   Evidence: PMID 11016445, 11016445

39. MAR09467, EC 2.7.1.-
   ADP + fructoseglycine-ketone-3-phosphate + H+ <=> ATP + fructoseglycine  (cytosol)
   Genes: Fam20b or Fggy or Fn3k or Fn3krp or Nol9
   Evidence: PMID 11016445, 11016445

40. MAR09468, EC 3.4.24.16
   H2O + neurotensin => neurotensin 1-10 + neurotensin 11-13  (cytosol)
   Genes: Nln
   Evidence: PMID 11284698, 9257187, 8869556

41. MAR09469, EC 3.4.24.15
   dynorphin A-(1-8) + H2O => dynorphin A-(1-5) + dynorphin A-(6-8)  (cytosol)
   Genes: Thop1
   Evidence: PMID 11284698, 8373360

42. L-iditol:NAD+ 2-oxidoreductase (MAR09470), EC 1.1.1.14
   H+ + L-sorbose + NADH <=> L-iditol + NAD+  (cytosol)
   Genes: Sord
   Evidence: PMID 6870831

43. 2',3'-Cyclic UMP 3'-nucleotidohydrolase (MAR09471), EC 3.1.4.37
   2,3-cyclic-UMP + H2O => 3-UMP + H+  (cytosol)
   Genes: Cnp
   Evidence: PMID 12225906, 12225906, 12225906, 12225906

44. MAR09472, EC 3.4.14.9
   H2O + neuromedin B => neuromedin B(1-3) + neuromedin B(4-10)  (cytosol)
   Genes: Tpp1
   Evidence: PMID 12038963

45. MAR09473, EC 3.4.17.1, 3.4.17.5
   H2O + neuromedin N => leucine + neuromedin N(1-4)  (cytosol)
   Genes: Cpa1 or Cpa2 or Cpa3 or Cpa5 or Cpa6
   Evidence: PMID 1309362

46. MAR09474, EC 2.1.1.6
   hippurate + SAM => H+ + O-methylhippurate + SAH  (cytosol)
   Genes: Comt or Tomt
   Evidence: PMID 4436409

47. MAR09475, EC 3.4.21.35
   2 H2O + somatostatin => alanine + glycine + somatostatin fragment 3-14  (cytosol)
   Genes: Egfbp2 or Klk1
   Evidence: PMID 9355730

48. Hydrolysis of Alanylalanine (MAR06861)
   H2O + D-alanyl-D-alanine <=> 2 alanine  (cytosol)
   Genes: Cndp1 or Cndp2
   Evidence: PMID 6993048, 4652039, 4919261, 20178671, 12473676

49. MAR09476, EC 3.4.19.6
   H2O + TRH => 5-oxoproline + histidyl-prolinamide  (cytosol)
   Genes: Trhde
   Evidence: PMID 10491199

50. MAR09477, EC 3.4.15.1
   H2O + N-acetyl-seryl-aspartyl-lysyl-proline => lysyl-proline + N-acetyl-seryl-aspartate  (cytosol)
   Genes: Ace
   Evidence: PMID 11244003

51. MAR09478, EC 3.4.15.-
   beta-casomorphin + H2O => beta-casomorphin (1-6) + isoleucine  (cytosol)
   Genes: Ace2
   Evidence: PMID 10969042, 11815627

52. MAR09479, EC 3.4.15.-
   H2O + neocasomorphin => isoleucine + neocasomorphin (1-5)  (cytosol)
   Genes: Ace2
   Evidence: PMID 10969042, 11815627

53. MAR09480, EC 3.4.15.-
   apelin-13 + H2O => apelin-(1-12) + phenylalanine  (cytosol)
   Genes: Ace2
   Evidence: PMID 11815627, 10969042, 11384769

54. MAR09481, EC 3.4.21.39
   2 H2O + kinetensin => kinetensin 1-7 + leucine + phenylalanine  (cytosol)
   Genes: Cma1
   Evidence: PMID 1800960

55. MAR09482, EC 3.4.17.1, 3.4.17.5
   H2O + kinetensin => kinetensin 1-8 + leucine  (cytosol)
   Genes: Cpa1 or Cpa2 or Cpa3 or Cpa5 or Cpa6
   Evidence: PMID 1800960

56. MAR09483, EC 3.4.21.59
   2 H2O + kinetensin => kinetensin 1-3 + kinetensin 4-8 + leucine  (extracellular)
   Genes: Tpsab1 or Tpsb2
   Evidence: PMID 1800960

57. P1,P4-bis(5'-guanosyl)-tetraphosphate guanylylhydrolase (MAR09484), EC 3.6.1.17
   H2O + P1,P4-bis(5-guanosyl)-tetraphosphate => GMP + GTP + 2 H+  (cytosol)
   Genes: Nudt2

58. [1,4-(N-Acetyl-beta-D-glucosaminyl)]n glycanohydrolase (MAR09485), EC 3.2.1.14
   chitin + H2O => chitin(n-1) + N-acetylglucosamine  (cytosol)
   Genes: Chi3l1 or Chia1 or Chit1 or Mansc1

59. glycoprotein-N-acetyl-D-glucosaminyl-phospho-D-mannose N-acetyl-D-glucosaminylphosphohydrolase (MAR09548), EC 3.1.4.45
   glycoprotein-N-acetyl-D-glucosaminyl-phospho-D-mannose + H2O <=> glycoprotein-phospho-D-mannose + N-acetylglucosamine  (cytosol)
   Genes: Nagpa

60. NAD+:poly(adenosine diphosphate D-ribose)ADP-D-ribosyltransferase (MAR09487), EC 2.4.2.30
   (ADP-D-ribosyl)n+1-acceptor + NAD+ <=> (ADP-D-ribosyl)n-acceptor + H+ + nicotinamide  (cytosol)
   Genes: (Tnks and Tnks2) or Parp1 or Parp10 or Parp11 or Parp12 or Parp14 or Parp16 or Parp2 or Parp3 or Parp4 or Parp6 or Parp8 or Parp9 or Tiparp or Zc3hav1

61. Ubiquitin-C-terminal-thiolester hydrolase (MAR09490), EC 3.1.2.15
   H2O + ubiquitin C terminal thiolester => H+ + thiol + ubiquitin  (cytosol)
   Genes: Cyld or Otud5 or Stambp or Stambpl1 or Usp1 or Usp10 or Usp11 or Usp12 or Usp13 or Usp14 or Usp15 or Usp16 or Usp17la or Usp17lb or Usp17lc or Usp17ld or Usp17le or Usp18 or Usp19 or Usp2 or Usp20 or Usp21 or Usp22 or Usp24 or Usp25 or Usp26 or Usp27x or Usp28 or Usp29 or Usp3 or Usp30 or Usp31 or Usp32 or Usp33 or Usp34 or Usp35 or Usp36 or Usp37 or Usp38 or Usp4 or Usp40 or Usp42 or Usp43 or Usp44 or Usp45 or Usp46 or Usp47 or Usp48 or Usp49 or Usp5 or Usp51 or Usp7 or Usp8 or Usp9x or Usp9y

62. MAR09491, EC 6.3.2.19
   [protein]-L-lysine + ATP + ubiquitin => [protein]-N-ubiquityllysine + AMP + PPi  (cytosol)
   Genes: (Rnf20 and Rnf40) or (Sae1 and Uba2) or (Ring1 and Rnf2) or Amfr or Bard1 or Birc6 or Brap or Cbl or Cblb or Cblc or Cbll1 or Ccnb1ip1 or Cdc34 or Chfr or Cnot4 or Cop1 or Dzip3 or Fancl or Hace1 or Hectd1 or Hectd2 or Hectd3 or Hecw1 or Hecw2 or Herc1 or Herc2 or Herc3 or Herc4 or Hltf or Huwe1 or Itch or Lrsam1 or Marchf1 or Marchf10 or Marchf11 or Marchf2 or Marchf3 or Marchf4 or Marchf5 or Marchf6 or Marchf7 or Marchf8 or Marchf9 or Mdm2 or Mgrn1 or Mib1 or Mib2 or Mid1 or Mkrn1 or Mkrn2 or Mkrn3 or Mul1 or Mycbp2 or Mylip or Nedd4 or Nedd4l or Neurl1a or Neurl1b or Nhlrc1 or Nrf1 or Pja1 or Pja2 or Prkn or Rad18 or Rag1 or Rbbp6 or Rchy1 or Rfwd3 or Rnf103 or Rnf115 or Rnf123 or Rnf125 or Rnf126 or Rnf128 or Rnf13 or Rnf130 or Rnf133 or Rnf138 or Rnf139 or Rnf14 or Rnf144a or Rnf144b or Rnf146 or Rnf149 or Rnf152 or Rnf167 or Rnf180 or Rnf182 or Rnf185 or Rnf187 or Rnf19a or Rnf19b or Rnf216 or Rnf217 or Rnf25 or Rnf31 or Rnf41 or Rnf5 or Rnf8 or Sh3rf1 or Sh3rf2 or Sh3rf3 or Shprh or Siah1a or Siah2 or Smurf1 or Smurf2 or Stub1 or Syvn1 or Topors or Traf7 or Trim11 or Trim12c or Trim32 or Trim33 or Trim5 or Trim63 or Trip12 or Ttc3 or Uba1 or Uba3 or Uba6 or Uba7 or Ube2a or Ube2b or Ube2c or Ube2d1 or Ube2d2a or Ube2d2b or Ube2d3 or Ube2e1 or Ube2e2 or Ube2e3 or Ube2f or Ube2g1 or Ube2g2 or Ube2h or Ube2i or Ube2j1 or Ube2j2 or Ube2k or Ube2l3 or Ube2l6 or Ube2m or Ube2n or Ube2o or Ube2q1 or Ube2q2 or Ube2ql1 or Ube2r2 or Ube2s or Ube2t or Ube2u or Ube2w or Ube2z or Ube3a or Ube3b or Ube3c or Ube4a or Ube4b or Ubr1 or Ubr2 or Ubr3 or Ubr4 or Ubr5 or Ubr7 or Uhrf1 or Uhrf2 or Wwp1 or Wwp2 or Znrf1 or Znrf2 or Zswim2

63. Peptidylproline cis-trans-isomerase (MAR09492), EC 5.2.1.8
   peptidylproline-(omega=0) <=> peptidylproline-(omega=180)  (cytosol)
   Genes: (Ppie and Ppil1 and Ppil3 and Ppwd1) or Cwc27 or Fkbp10 or Fkbp11 or Fkbp14 or Fkbp1a or Fkbp1b or Fkbp2 or Fkbp3 or Fkbp4 or Fkbp5 or Fkbp6 or Fkbp7 or Fkbp8 or Fkbp9 or Nktr or Pin1 or Pin4 or Ppia or Ppib or Ppic or Ppid or Ppif or Ppig or Ppih or Ppil2 or Ppil4

64. Acetyl-CoA:histone acetyltransferase (MAR09495), EC 2.3.1.48
   CoA + H+ + histone-N6-acetyl-L-lysine <=> acetyl-CoA + histone-L-lysine  (cytosol)
   Genes: (Crebbp and Ncoa3) or Clock or Elp3 or Ep300 or Gtf3c4 or Hat1 or Kat2a or Kat2b or Kat5 or Kat6a or Kat6b or Kat7 or Kat8 or Ncoa1 or Oga

65. Acetyl-CoA:arylamine N-acetyltransferase (MAR09527), EC 2.3.1.5
   acetanilide + CoA <=> acetyl-CoA + aniline  (cytosol)
   Genes: Nat1 or Nat2

66. Protein-glutamine:amine gamma-glutamyltransferase (MAR09496), EC 2.3.2.13
   [protein]-L-glutamine + alkylamine => [protein]-N5-alkylglutamine + NH4+  (cytosol)
   Genes: F13a1 or F13b or Tgm1 or Tgm2 or Tgm3 or Tgm4 or Tgm5 or Tgm6 or Tgm7

67. P1,P3-bis(5'-adenosyl)-triphosphate adenylohydrolase (MAR09497), EC 3.6.1.29
   apppA + H2O => ADP + AMP + 2 H+  (cytosol)
   Genes: Fhit

68. S-palmitoylprotein hydrolase (MAR09499), EC 3.1.2.22
   H2O + S-palmitoylprotein => [protein]-L-cysteine + H+ + palmitate  (cytosol)
   Genes: Egfl8 or Ppt1 or Ppt2

69. DNA-6-O-methylguanine:protein-L-cysteine S-methyltransferase (MAR09498), EC 2.1.1.63
   [protein]-L-cysteine + DNA containing 6-O-methylguanine => [protein]-S-methyl-L-cysteine + DNA containing guanine  (cytosol)
   Genes: Mgmt
   Evidence: PMID 34982531

70. S-Adenosyl-L-methionine:protein-L-isoaspartate O-methyltransferase (MAR09500), EC 2.1.1.77
   [protein]-L-isoaspartate-methyl ester + H+ + SAH <=> [protein]-L-isoaspartate + SAM  (cytosol)
   Genes: Pcmt1

71. NADPH:ferricytochrome oxidoreductase (MAR09501), EC 1.6.2.4
   2 ferrocytochrome C + H+ + NADP+ <=> 2 ferricytochrome C + NADPH  (cytosol)
   Genes: Por

72. MAR09502, EC 3.4.21.26
   H2O + oxytocin => glycinamide + H+ + oxytocin 1-8  (cytosol)
   Genes: Prep

73. ATP:rhodopsin phosphotransferase (MAR09503), EC 2.7.11.14
   ATP + rhodopsin => ADP + phosphorhodopsin  (cytosol)
   Genes: Grk1

74. S-Adenosyl-L-methionine:thiopurine S-methyltransferase (MAR09504), EC 2.1.1.67
   6-methylmercaptopurine + H+ + SAH <=> SAM + thiopurine  (cytosol)
   Genes: Tpmt

75. alpha-tubulin:L-tyrosine ligase (ADP-forming) (MAR09505), EC 6.3.2.25
   ADP + alpha tubulin + H+ + Pi <=> ATP + detyrosinated alpha-tubulin + tyrosine  (cytosol)
   Genes: Brpf1 or Ttl

76. Polynucleotide 3'-phosphohydrolase (MAR09506), EC 3.1.3.32
   3-phosphopolynucleotide + H2O => Pi + polynucleotide  (cytosol)
   Genes: Pnkp

77. 5'-Phosphopolynucleotide 5'-phosphohydrolase (MAR09507), EC 3.1.3.33
   5-phosphopolynucleotide + H2O => Pi + polynucleotide  (cytosol)
   Genes: Rngtt

78. GTP:mRNA guanylyltransferase (MAR09508), EC 2.7.7.50
   (5)ppPur-mRNA + GTP => G(5)pppR-RNA + PPi  (cytosol)
   Genes: Rngtt

79. S-adenosyl-L-methionine:mRNA (guanine-N7-)-methyltransferase (MAR09509), EC 2.1.1.56
   G(5)pppR-RNA + SAM <=> m7G(5')pppR-RNA + SAH  (cytosol)
   Genes: Rnmt

80. S-adenosyl-L-methionine:5-(N7-methyl 5-triphosphoguanosine)-(purine-ribonucleotide)-[mRNA] 2-O-methyltransferase (MAR09510), EC 2.1.1.57
   H+ + m7G(5')pppRm-RNA (mRNA containing a 2'-O-methylpurine cap) + SAH <=> m7G(5')pppR-RNA + SAM  (cytosol)
   Genes: Cmtr1

81. S-Adenosyl-L-methionine:mRNA (2'-O-methyladenosine-N6-)-methyltransferase (MAR09511), EC 2.1.1.62
   H+ + m7G(5')pppm6Am (mRNA containing an N6,2'-O-dimethyladenosine cap) + SAH <=> m7G(5')pppAm + SAM  (cytosol)
   Genes: Mettl3

82. Tetradecanoyl-CoA:glycylpeptide N-tetradecanoyltransferase (MAR09512), EC 2.3.1.97
   CoA + N-tetradecanoylglycylpeptide <=> glycylpeptide + myristoyl-CoA  (cytosol)
   Genes: Nmt1 or Nmt2

83. Nomega,Nomega'-dimethyl-L-arginine dimethylamidohydrolase (MAR09513), EC 3.5.3.18
   H2O + NG,NG-dimethyl-L-arginine => citrulline + dimethylamine  (cytosol)
   Genes: Ddah1 or Ddah2

84. N,N,N-trimethylamine,NADPH:oxygen oxidoreductase (N-oxide-forming) (MAR09514), EC 1.14.13.8
   NADPH + O2 + trimethylamine => H2O + NADP+ + trimethylamine-N-oxide  (cytosol)
   Genes: Fmo1 or Fmo2 or Fmo3 or Fmo4 or Fmo5

85. N-Acyl-O-acetylneuraminate O-acetylesterase (MAR09515), EC 3.1.1.53
   H2O + N-acetyl-O-acetylneuraminate => acetate + N-acetylneuraminate  (cytosol)
   Genes: Siae

86. tRNA-guanosine34:queuine tRNA-D-ribosyltransferase (MAR09518), EC 2.4.2.29
   guanine + tRNA-queuine <=> queuine + tRNA-guanine  (cytosol)
   Genes: Qtrt1 or Qtrt2

87. S-Adenosyl-L-methionine:tRNA guanine N2-methyltransferase (MAR09519), EC 2.1.1.214, 2.1.1.215, 2.1.1.216
   H+ + SAH + tRNA containing N2-methylguanine <=> SAM + tRNA-guanine  (cytosol)
   Genes: Trmt1 or Trmt11

88. S-Adenosyl-L-methionine:tRNA guanine N7-methyltransferase (MAR09520), EC 2.1.1.33
   SAH + tRNA containing N7-methylguanine <=> SAM + tRNA-guanine  (cytosol)
   Genes: Mettl1

89. S-adenosyl-L-methionine:tRNA 5-methylaminomethyl-2-thiouridine methyltransferase (MAR09521), EC 2.8.1.-
   H+ + SAH + tRNA containing 5-methylaminomethyl-2-thiouridylate <=> SAM + tRNA containing 5-aminomethyl-2-thiouridine  (cytosol)
   Genes: Trmu

90. Aminoacyl-tRNA aminoacylhydrolase (MAR09522), EC 3.1.1.29
   H2O + N-substituted aminoacyl tRNA => N-substituted amino acid + tRNA  (cytosol)
   Genes: Mrpl58 or Ptrh1 or Ptrh2

91. delta2-isopentenyl-diphosphate:tRNA isopentenyltransferase (MAR09523), EC 2.5.1.75
   dimethylallyl-PP + tRNA => PPi + tRNA containing 6-isopentenyladenosine  (cytosol)
   Genes: Trit1

92. tRNA-uridine uracilmutase (MAR09524), EC 5.4.99.12
   tRNA-pseudouridine <=> tRNA-uridine  (cytosol)
   Genes: Pus1

93. MAR09525, EC 2.1.1.137
   arsenite + SAM <=> H+ + methylarsonate + SAH  (cytosol)
   Genes: As3mt

94. ATP:beta-adrenergic-receptor phosphotransferase (MAR09528), EC 2.7.11.15
   [beta-adrenergic-receptor] + ATP + H+ => ADP + phospho-[beta adrenergic receptor]  (cytosol)
   Genes: Grk2 or Grk3

95. N-Acetylmuramoyl-Ala amidohydrolase (MAR09529), EC 3.5.1.28
   H2O + N-acetylmuramoyl-ala => alanine + N-acetylmuramate  (cytosol)
   Genes: Pglyrp1 or Pglyrp2 or Pglyrp3 or Pglyrp4

96. N4-(beta-N-Acetyl-D-glucosaminyl)-L-asparagine amidohydrolase (MAR09530), EC 3.5.1.26
   H2O + N4-(acetyl-beta-D-glucosaminyl)asparagine => aspartate + H+ + N-acetyl-beta-D-glucosaminylamine  (cytosol)
   Genes: Aga

97. N-linked-glycopeptide-(N-acetyl-beta-D-glucosaminyl)-L-asparagine amidohydrolase (MAR09531), EC 3.5.1.52
   4-N-(n-acetyl-D-glucosaminyl)-protein + H2O => N-acetyl-beta-D-glucosaminylamine + peptide-L-aspartate  (cytosol)
   Genes: Ngly1

98. Peptide-L-aspartate,2-oxoglutarate:oxygen oxidoreductase (3-hydroxylating) (MAR09532), EC 1.14.11.16
   AKG + O2 + peptide-L-aspartate => CO2 + peptide-3-hydroxy-L-aspartate + succinate  (cytosol)
   Genes: Asph or Hif1an

99. ATP:[3-methyl-2-oxobutanoate dehydrogenase (lipoamide)] phosphotransferase (MAR09535), EC 2.7.11.4
   3-methyl-2-oxobutanoate-dehydrogenase-phosphate + ADP <=> 3-methyl-2-oxobutanoate-dehydrogenase + ATP + H+  (cytosol)
   Genes: Bckdk

100. sn-Glycero-3-phospho-1-inositol inositolphosphohydrolase (MAR09536), EC 3.1.4.43
   H2O + sn-glycero-3-phospho-1-inositol => glycerol + H+ + inositol-1-phosphate  (cytosol)
   Genes: Anxa3 or Gdpd2

101. 1-(sn-glycero-3-phospho)-1D-myo-inositol glycerophosphohydrolase (MAR09537), EC 3.1.4.44
   H2O + sn-glycero-3-phospho-1-inositol => H+ + inositol + sn-glycerol-3-phosphate  (cytosol)
   Genes: Gde1

102. NADH:(quinone-acceptor) oxidoreductase (MAR09538), EC 1.6.5.2, 1.10.99.2
   H+ + NADH + vitamin K <=> NAD+ + reduced vitamin K  (cytosol)
   Genes: Nqo1 or Nqo2

103. L-arginyl-tRNA(Arg):protein arginyltransferase (MAR09541), EC 2.3.2.8
   H+ + L-arginyl-protein + tRNA(arg) <=> [protein] + L-arginyl-tRNA(arg)  (cytosol)
   Genes: Ate1

104. L-Glutaminyl-peptide gamma-gluramyltransferase (cyclizing) (MAR09543), EC 2.3.2.5
   L-glutaminyl-peptide => 5-oxoprolyl-peptide + NH3  (cytosol)
   Genes: Qpct

105. peptide-L-methionine:thioredoxin-disulfide S-oxidoreductase [L-methionine (S)-S-oxide-forming] (MAR09544), EC 1.8.4.11
   H2O + oxidized thioredoxin + peptide-L-methionine <=> peptide-L-methionine-(S)-S-oxide + thioredoxin  (cytosol)
   Genes: Msra

106. protein-L-lysine:oxygen 6-oxidoreductase (deaminating) (MAR09545), EC 1.4.3.13
   H2O + O2 + peptidyl-L-lysyl-peptide => H2O2 + NH4+ + peptidyl-allysyl-peptide  (cytosol)
   Genes: Lox or Loxl2

107. RNA-3'-phosphate:RNA ligase (cyclizing, AMP-forming) (MAR09546), EC 6.5.1.4
   ATP + RNA-3-terminal-phosphate => AMP + PPi + RNA-terminal-2,3-cyclic-phosphate  (cytosol)
   Genes: Rtca

108. UDP-N-acetyl-D-glucosamine:lysosomal-enzyme N-acetylglucosaminephosphotransferase (MAR09547), EC 2.7.8.17
   lysosomal-enzyme-D-mannose + UDP-N-acetylglucosamine <=> lysosomal-enzyme-N-acetyl-D-glucosaminyl-phospho-D-mannose + UMP  (cytosol)
   Genes: Gnptab

109. S-Adenosyl-L-methionine:2-(3-carboxy-3-aminopropyl)-L-histidine methyltransferase (MAR09549), EC 2.1.1.98
   H+ + peptide-2-[3-carboxy-3-(methylammonio)propyl]-L-histidine + SAH <=> peptide-2-(3-carboxy-3-aminopropyl)-L-histidine + SAM  (cytosol)
   Genes: Dph5

110. [methionine synthase]-methylcob(I)alamin,S-adenosylhomocysteine:NADP+ oxidoreductase (MAR09550), EC 1.16.1.8
   2 [methionine synthase]-cob(II)alamin + NADPH + 2 SAM <=> 2 [methionine synthase]-methylcob(I)alamin + H+ + NADP+ + 2 SAH  (cytosol)
   Genes: Mtrr

111. Formyl-L-methionyl peptide amidohydrolase (MAR09551), EC 3.5.1.88
   formyl-L-methionyl-peptide + H2O => formate + H+ + methionyl-peptide  (cytosol)
   Genes: Pdf

112. diphospho-myo-inositol-polyphosphate diphosphohydrolase (MAR09552), EC 3.6.1.52
   diphospho-myo-inositol-polyphosphate + H2O => H+ + myo-inositol-polyphosphate + Pi  (cytosol)
   Genes: Nudt10 or Nudt11 or Nudt3 or Nudt4

113. MAR09553, EC 1.14.11.4
   AKG + O2 + procollagen-L-lysine => CO2 + procollagen-5-hydroxy-L-lysine + succinate  (cytosol)
   Genes: Plod1 or Plod2 or Plod3

114. GTP:5-hydroxy-L-lysine O-phosphotransferase (MAR09801), EC 2.7.1.81
   GTP + L-hydroxylysine <=> GDP + 5-Phosphonooxy-L-lysine  (cytosol)
   Genes: Hykk

115. (5R)-5-phosphooxy-L-lysine phosphate-lyase (deaminating (MAR09807), EC 4.2.3.134
   H2O + 5-Phosphonooxy-L-lysine => 2-aminoadipate 6-semialdehyde + H+ + NH3 + Pi  (cytosol)
   Genes: Phykpl

116. acyloxyacyl hydrolase (MAR09554), EC 3.1.1.77
   3-(acyloxy)acyl group of bacterial toxin + 2 H2O => 3-hydroxyacyl group of bacterial toxin + 2 H+ + 2 fatty acid pool  (cytosol)
   Genes: Aoah

117. MAR09556, EC 3.2.1.23
   H2O + lactose-6-phosphate => lactose + Pi  (extracellular)
   Genes: Glb1 and Glb1l and Lct and Tmppe
   Evidence: PMID 3109378

118. N-acetyl-L-glutamate-5-semialdehyde:NADP+ 5-oxidoreductase (phosphrylating) (MAR09557), EC 1.2.1.41
   H+ + N-acetyl-L-glutamate-5-phosphate + NADPH => N-acetyl-L-glutamate 5-semialdehyde + NADP+ + Pi  (mitochondria)
   Genes: Aldh18a1

119. 2-phosphoglycolate phosphohydrolase (MAR09558), EC 3.1.3.18
   2-phosphoglycolate + H2O => glycolate + Pi  (cytosol)
   Genes: Pgp

120. CTP:choline-phosphate cytidylyltransferase (MAR09559), EC 2.7.7.15
   CTP + H+ + N-trimethyl-2-aminoethylphosphonate => CMP-N-trimethyl-2-aminoethylphosphonate + PPi  (cytosol)
   Genes: Pcyt1a or Pcyt1b

121. CTP:ethanolamine-phosphate cytidylyltransferase (MAR09560), EC 2.7.7.14
   2-aminoethylphosphonate + CTP + H+ => CMP-2-aminoethylphosphonate + PPi  (cytosol)
   Genes: Pcyt2

122. retinyl-palmitate palmitohydrolase (MAR09561)
   H2O + retinyl palmitate => H+ + palmitate + retinol  (extracellular)
   Genes: Clps
   Evidence: PMID 10769148, 8017323

123. MAR09562, EC 1.4.3.6, 1.4.3.21, 1.4.3.22
   N-methylputrescine + O2 => 1-methylpyrrolinium + H+ + H2O2 + NH3  (cytosol)
   Genes: Aoc1 or Aoc2 or Aoc3

124. Aldehyde:NAD+ oxidoreductase (MAR09563), EC 1.2.1.3
   H2O + NAD+ + perillyl aldehyde => 2 H+ + NADH + perillic acid  (cytosol)
   Genes: Aldh1b1 or Aldh2 or Aldh3a2 or Aldh7a1 or Aldh9a1

125. Aldehyde:NAD+ oxidoreductase (MAR09564), EC 1.2.1.4, 1.2.1.5
   H2O + NAD+ + perillyl aldehyde => 2 H+ + NADH + perillic acid  (mitochondria)
   Genes: Aldh1b1 or Aldh2 or Aldh7a1

126. trans-2-Methyl-5-isopropylhexa-2,5-dienoyl-CoA hydro-lyase (MAR09565), EC 4.2.1.18
   H2O + trans-2-methyl-5-isopropylhexa-2,5-dienoyl-CoA => 3-hydroxy-2,6-dimethyl-5-methylene-heptanoyl-CoA  (mitochondria)
   Genes: Auh

127. trans-2-Methyl-5-isopropylhexa-2,5-dienoyl-CoA hydro-lyase (MAR09566), EC 5.3.3.-, 5.3.3.8
   H2O + trans-2-methyl-5-isopropylhexa-2,5-dienoyl-CoA => 3-hydroxy-2,6-dimethyl-5-methylene-heptanoyl-CoA  (peroxisome)
   Genes: Ech1 or Ehhadh

128. 3-hydroxy-2,6-dimethyl-5-methylene-heptanoyl-CoA hydro-lyase (MAR09567), EC 4.2.1.18
   cis-2-methyl-5-isopropylhexa-2,5-dienoyl-CoA + H2O => 3-hydroxy-2,6-dimethyl-5-methylene-heptanoyl-CoA  (mitochondria)
   Genes: Auh

129. 3-hydroxy-2,6-dimethyl-5-methylene-heptanoyl-CoA hydro-lyase (MAR09568)
   cis-2-methyl-5-isopropylhexa-2,5-dienoyl-CoA + H2O => 3-hydroxy-2,6-dimethyl-5-methylene-heptanoyl-CoA  (peroxisome)
   Genes: Ech1 or Ehhadh

130. P1,P4-bis(5'-adenosyl)-tetraphosphate adenylohydrolase (MAR09570), EC 3.6.1.17
   H2O + P1,P4-bis(5-adenosyl)-tetraphosphate => AMP + ATP + 2 H+  (cytosol)
   Genes: Nudt2

131. (5-glutamyl)-peptide:amino-acid 5-glutamyltransferase (MAR09571), EC 2.3.2.2
   gamma-glutamyl-beta-cyanoalanine + H2O => glutamate + H+ + L-3-cyanoalanine  (extracellular)
   Genes: Ggt1 or Ggt5 or Ggt6 or Ggt7
   Evidence: PMID 1968061

132. gamma-glutamyl-beta-aminopropiononitrile amidohydrolase (MAR09572), EC 2.3.2.2
   glutamate + 2 H+ + L-3-cyanoalanine => CO2 + gamma-glutamyl-3-aminopropiononitrile + H2O  (extracellular)
   Genes: Ggt1 or Ggt5 or Ggt6 or Ggt7
   Evidence: PMID 1968061

133. MAR09573, EC 2.4.1.17
   4-hydroxy-all-trans-retinyl-acetate + UDP-glucuronate => H+ + rac-4-hydroxy-4-O-(beta-D-glucuronide)-all-trans-retinyl-acetate + UDP  (cytosol)
   Genes: Ugt1a1 or Ugt1a2 or Ugt1a5 or Ugt1a6a or Ugt1a6b or Ugt1a9 or Ugt2a1 or Ugt2a3 or Ugt2b1 or Ugt3a1 or Ugt3a2
   Evidence: PMID 10702251

134. MAR09574, EC 2.4.1.17
   4-hydroxy-all-trans-retinyl-acetate + UDP-glucuronate => H+ + rac-4-hydroxy-4-O-(beta-D-glucuronide)-all-trans-retinyl-acetate + UDP  (endoplasmic reticulum)
   Genes: Ugt1a1 or Ugt1a2 or Ugt1a5 or Ugt1a6a or Ugt1a6b or Ugt1a9 or Ugt2a1 or Ugt2a3 or Ugt2b1 or Ugt3a1 or Ugt3a2
   Evidence: PMID 10702251

135. 5-methyltetrahydropteroyltri-L-glutamate:L-selenohomocysteine Se-methyltransferase (MAR09575), EC 2.1.1.13
   5-methyltetrahydropteroyltri-L-glutamate + selenohomocysteine => selenomethionine + tetrahydropteroyltri-L-glutamate  (cytosol)
   Genes: Mtr

136. Formation of Alanylalanine (MAR09798), EC 6.3.2.4
   ATP + 2 D-alanine => ADP + H+ + Pi + D-alanyl-D-alanine  (cytosol)

137. glutathione:insulin oxidoreductase (MAR09806), EC 5.3.4.1
   2 GSH + insulin-(SS) => GSSG + Insulin-(SH)2  (cytosol)
   Genes: P4hb or Pdia3 or Pdia4 or Pdia5 or Pdia6 or Tmx3

138. MAR20009, EC 1.1.1.328, 1.11.1.1, 1.6.5.2
   H+ + NADH + 1,4-benzoquinone => NAD+ + hydroquinone  (nucleus)
   Genes: Adh4

139. MAR20010, EC 1.1.1.328, 1.11.1.1, 1.6.5.2
   H+ + NADH + 1,4-benzoquinone => NAD+ + hydroquinone  (cytosol)
   Genes: Adh4

140. MAR20013, EC 1.1.99.24
   AKG + (S)-3-hydroxybutanoate => acetoacetate + (R)-2-hydroxyglutarate  (mitochondria)
   Genes: Adhfe1

141. MAR20044, EC 1.1.1.284
   hydroxymethylglutathione + NADP+ => formylglutathione + H+ + NADPH  (cytosol)
   Genes: Adh5

142. MAR20099, EC 3.1.1.106
   H2O + 2-O-acetyl-ADP-D-ribose => H+ + acetate + ADP-ribose  (nucleus)
   Genes: Macrod1 or Macrod2 or Oard1

143. MAR20100
   H2O + alpha-NAD(+) => H+ + ADP-ribose + nicotinamide  (nucleus)
   Genes: Macrod1 or Macrod2 or Oard1

144. MAR20101, EC 3.1.1.106
   H2O + 3-O-acetyl-ADP-D-ribose => H+ + acetate + ADP-ribose  (nucleus)
   Genes: Macrod1

145. MAR20102
   2-Trans,6-Trans,10-Trans-Geranylgeranyl Diphosphate + menadiol => PPi + menaquinol-4  (cytosol)
   Genes: Ubiad1

146. MAR20103
   2-Trans,6-Trans,10-Trans-Geranylgeranyl Diphosphate + menadiol => PPi + menaquinol-4  (endoplasmic reticulum)
   Genes: Ubiad1

147. MAR20104
   2-Trans,6-Trans,10-Trans-Geranylgeranyl Diphosphate + menadiol => menaquinol-4 + PPi  (Golgi apparatus)
   Genes: Ubiad1

148. MAR20105
   2-Trans,6-Trans,10-Trans-Geranylgeranyl Diphosphate + menadiol => PPi + menaquinol-4  (nucleus)
   Genes: Ubiad1

149. ATP:phosphorylase-b phosphotransferase (MAR09488), EC 2.7.11.19
   2 [phosphorylase B] + 4 ATP => [phosphorylase A] + 4 ADP  (cytosol)
   Genes: (Phka1 and Phkb and Phkg1) or Calm1 or Calm2 or Calm3 or Phka2 or Phkg2

150. [Phosphorylase a] phosphohydrolase (MAR09489), EC 3.1.3.17
   [phosphorylase A] + 4 H2O => 2 [phosphorylase B] + 4 H+ + 4 Pi  (cytosol)

151. ATP:myosin-light-chain O-phosphotransferase (MAR09493), EC 2.7.11.18
   MAM00190c + ATP => [myosin light chain]-phosphate + ADP  (cytosol)
   Genes: Mylk or Mylk2 or Mylk3 or Mylk4

152. [Myosin-light-chain]-phosphate phosphohydrolase (MAR09494), EC 3.1.3.53
   [myosin light chain]-phosphate + H2O => MAM00190c + H+ + Pi  (cytosol)

153. [Pyruvate dehydrogenase (lipoamide)]-phosphate phosphohydrolase (MAR09516), EC 3.1.3.43
   [pyruvate dehydrogenase (acetyl transferring)]-phosphate + H2O => [pyruvate dehydrogenase (acetyl transferring)] + Pi  (cytosol)
   Genes: Pdp1 or Pdp2

154. ATP:[pyruvate dehydrogenase (lipoamide)] phosphotransferase (MAR09517), EC 2.7.11.2
   [pyruvate dehydrogenase (acetyl transferring)] + ATP => [pyruvate dehydrogenase (acetyl transferring)]-phosphate + ADP + H+  (cytosol)
   Genes: Pdk1 or Pdk2 or Pdk3 or Pdk4

155. Vitamin K:oxidized-dithiothreitol oxidoreductase (MAR09539), EC 1.1.4.1
   H2O + oxidized dithiothreitol + vitamin K => dithiothreitol + vitamin K epoxide  (cytosol)
   Genes: Vkorc1

156. MAR09540, EC 4.4.1.16
   dithiothreitol + selenocysteine => alanine + H+ + oxidized dithiothreitol + selenide  (cytosol)
   Genes: Scly